Ubiquinone and other terpenoid-quinone biosynthesis in an organism or community that the file does not name
Subsystem of Tepidimicrobiaceae_MAG_09_testmultiplegenomes (TheMEMOLab/SalmonMicrobialGenomeAtlas_SMGA), a genome-scale metabolic model of an organism or community that the file does not name. It holds 13 reactions and 4 genes.
The model file names no subsystems; reactions are grouped by the subsystem or pathway that their identifiers have in BiGG, VMH, KEGG or MetaCyc, so a group may be only a fragment of its pathway.

- 2-Oxoglutarate + L-Tyrosine ⇌ L-Glutamate + 3-(4-Hydroxyphenyl)pyruvate in the cytosol. L tyrosine 2 oxoglutarate aminotransferase (EC 2.6.1.1, 2.6.1.5, 2.6.1.57), encoded by (Tepidimicrobiaceae_MAG_09__testmultiplegenomes.RAST.CDS.1693 or Tepidimicrobiaceae_MAG_09__testmultiplegenomes.RAST.CDS.1355) or (Tepidimicrobiaceae_MAG_09__testmultiplegenomes.RAST.CDS.773 and Tepidimicrobiaceae_MAG_09__testmultiplegenomes.RAST.CDS.773).
- Chorismate → Pyruvate + 4-Hydroxybenzoate in the cytosol. chorismate pyruvate lyase 4 hydroxybenzoate forming (EC 4.1.3.40), encoded by unknown gene.
- 4-Hydroxybenzoate + All-trans-Octaprenyl diphosphate → H+ + Diphosphate + 3-Octaprenyl-4-hydroxybenzoate in the cytosol. all trans octaprenyl diphosphate 4 hydroxybenzoate 3 octaprenyltransferase (EC 2.5.1.-, 2.5.1.39), encoded by unknown gene.
- H+ + 3-Octaprenyl-4-hydroxybenzoate → CO2 + 2-Octaprenylphenol in the cytosol. 3 octaprenyl 4 hydroxybenzoate carboxy lyase (EC 4.1.1.-), encoded by unknown gene.
- H+ + O2 + NADPH + 2-Octaprenylphenol → H2O + NADP+ + 2-Octaprenyl-6-hydroxyphenol in the cytosol. R04987 (EC 1.14.13.-), encoded by Tepidimicrobiaceae_MAG_09__testmultiplegenomes.RAST.CDS.1948.
- S-Adenosyl-L-methionine + 2-Octaprenyl-6-hydroxyphenol → H+ + S-Adenosyl-L-homocysteine + 2-Octaprenyl-6-methoxyphenol in the cytosol. S adenosyl L methionine 3 all trans octaprenylbenzene 1 2 diol 2 O methyltransferase (EC 2.1.1.222), encoded by unknown gene.
- O2 + NADPH + 2-Octaprenyl-6-methoxyphenol → H2O + H+ + NADP+ + 2-Octaprenyl-6-methoxy-1,4-benzoquinone in the cytosol. R04989 (EC 1.14.13.-), encoded by unknown gene.
- S-Adenosyl-L-methionine + 2-Octaprenyl-6-methoxy-1,4-benzoquinone → H+ + S-Adenosyl-L-homocysteine + 2-Octaprenyl-3-methyl-6-methoxy-1,4-benzoquinone in the cytosol. R_rxn03397 (EC 2.1.1.201), encoded by unknown gene.
- H+ + O2 + NADPH + 2-Octaprenyl-3-methyl-6-methoxy-1,4-benzoquinone → H2O + NADP+ + ocmhmxbq in the cytosol. 2 Octaprenyl 3 methyl 6 methoxy 1 4 benzoquinone NADPH2 oxygen oxidoreductase (EC 1.14.13.-), encoded by unknown gene.
- S-Adenosyl-L-methionine + ocmhmxbq → H+ + S-Adenosyl-L-homocysteine + Ubiquinone-8 in the cytosol. R05614 (EC 2.1.1.64), encoded by unknown gene.
- Chorismate → Isochorismate in the cytosol. chorismate hydroxymutase (EC 5.4.4.2, 5.4.99.6), encoded by unknown gene.
- 2-Succinyl-6-hydroxy-2,4-cyclohexadiene-1-carboxylate → H2O + O-Succinylbenzoate in the cytosol. 1R 6R 6 hydroxy 2 succinylcyclohexa 2 4 diene 1 carboxylate hydrolyase 2 succinylbenzoate forming (EC 4.2.1.113), encoded by unknown gene.
- ATP + CoA + O-Succinylbenzoate → H+ + Diphosphate + AMP + O-Succinylbenzoyl-CoA in the cytosol. O Succinylbenzoate CoA ligase AMP forming (EC 6.2.1.26), encoded by unknown gene.